Lysine biosynthesis in an organism or community that the file does not name
Subsystem of SRR9206111.asm1 (Gibbons-Lab/2021_microbiome_course_data), a genome-scale metabolic model of an organism or community that the file does not name. It holds 5 reactions and 5 genes.
The model file names no subsystems; reactions are grouped by the subsystem or pathway that their identifiers have in BiGG, VMH, KEGG or MetaCyc, so a group may be only a fragment of its pathway.

reaction | equation | compartment | EC | gene rule | PMID
DHDPRx_r: Dihydrodipicolinate reductase (NADH) reversible | 2,3-Dihydrodipicolinate + H+ + Nicotinamide adenine dinucleotide - reduced -> Nicotinamide adenine dinucleotide + 2,3,4,5-Tetrahydrodipicolinate | cytosol | 1.3.1.26 | k141_1323_26 | -
THPAT: L-2,3,4,5-tetrahydrodipicolinate N2-acetyltransferase | Acetyl-CoA + H2O + 2,3,4,5-Tetrahydrodipicolinate <-> Coenzyme A + N-Acetyl-L-2-amino-6-oxopimelate | cytosol | 2.3.1.-, 2.3.1.89 | k141_386_4 or k141_61_265 | -
ADAPAT: E N-acetyl-L,L-diaminopimelate aminotransferase | L-Glutamate + N-Acetyl-L-2-amino-6-oxopimelate <-> 2-Oxoglutarate + N6-Acetyl-LL-2,6-diaminoheptanedioate | cytosol | 2.6.1.- | k141_371_48 | -
AACT | Acetyl-CoA + 2-Oxoglutarate + H2O + 2 H+ <-> Coenzyme A + 2 Hydroxybutane 1 2 4 tricarboxylate C7H7O7 | cytosol | - | k141_60_94 | -
HICITD | Homoisocitrate C7H7O7 + Nicotinamide adenine dinucleotide <-> 2 Oxoadipate + CO2 + 3 H+ + Nicotinamide adenine dinucleotide - reduced | cytosol | - | k141_60_94 | -

Genes: k141_60_94, k141_371_48, k141_1323_26, k141_386_4, k141_61_265